Microbial metabolism in diverse environments - Pantoea stewartii subsp. stewartii (part 1 of 2)
KEGG pathway pstw01120
Organism: Pantoea stewartii subsp. stewartii (Prokaryotes > Bacteria > Enterobacteria > Pantoea)
Projected from a reference pathway through KEGG orthologs, so not all of it need apply to this organism.
Class: Pathway map

Pentose phosphate pathway (Pentose phosphate cycle) (module M00004, complete in this genome):
1. beta-D-Glucose 6-phosphate <=> D-Glucono-1,5-lactone 6-phosphate. beta-D-Glucose 6-phosphate + NADP+ <=> D-Glucono-1,5-lactone 6-phosphate + NADPH + H+ (R02736, EC 1.1.1.363, 1.1.1.49). Catalysed by glucose-6-phosphate 1-dehydrogenase: DSJ_15235, DSJ_25140. Alternatively: beta-D-Glucose 6-phosphate + NAD+ <=> D-Glucono-1,5-lactone 6-phosphate + NADH + H+ (R10907, EC 1.1.1.363). Catalysed by glucose-6-phosphate 1-dehydrogenase: DSJ_15235, DSJ_25140.
2. D-Glucono-1,5-lactone 6-phosphate <=> 6-Phospho-D-gluconate. D-Glucono-1,5-lactone 6-phosphate + H2O <=> 6-Phospho-D-gluconate (R02035, EC 3.1.1.31). Catalysed by 6-phosphogluconolactonase: DSJ_08525.
3. 6-Phospho-D-gluconate <=> D-Ribulose 5-phosphate. 6-Phospho-D-gluconate + NADP+ <=> D-Ribulose 5-phosphate + CO2 + NADPH + H+ (R01528, EC 1.1.1.44). Catalysed by 6-phosphogluconate dehydrogenase: DSJ_15935, DSJ_25135. Alternatively: 6-Phospho-D-gluconate + NAD+ <=> D-Ribulose 5-phosphate + CO2 + NADH + H+ (R10221, EC 1.1.1.343). Catalysed by 6-phosphogluconate dehydrogenase: DSJ_15935, DSJ_25135.
4. D-Ribulose 5-phosphate <=> D-Xylulose 5-phosphate (R01529, EC 5.1.3.1). Catalysed by ribulose-phosphate 3-epimerase: DSJ_00925.
5. From the product of step 3: D-Ribulose 5-phosphate <=> D-Ribose 5-phosphate. D-Ribose 5-phosphate <=> D-Ribulose 5-phosphate (R01056, EC 5.3.1.6). Catalysed by ribose 5-phosphate isomerase A: DSJ_04740.
6. D-Ribose 5-phosphate + D-Xylulose 5-phosphate <=> Sedoheptulose 7-phosphate + D-Glyceraldehyde 3-phosphate. Sedoheptulose 7-phosphate + D-Glyceraldehyde 3-phosphate <=> D-Ribose 5-phosphate + D-Xylulose 5-phosphate (R01641, EC 2.2.1.1). Catalysed by transketolase: DSJ_04695, DSJ_11265, DSJ_11270, DSJ_18425.
7. Sedoheptulose 7-phosphate + D-Glyceraldehyde 3-phosphate <=> D-Erythrose 4-phosphate + D-Fructose 6-phosphate (R08575, EC 2.2.1.2). Catalysed by transaldolase: DSJ_05980, DSJ_18420.
8. D-Erythrose 4-phosphate + D-Xylulose 5-phosphate <=> D-Fructose 6-phosphate + D-Glyceraldehyde 3-phosphate. D-Fructose 6-phosphate + D-Glyceraldehyde 3-phosphate <=> D-Erythrose 4-phosphate + D-Xylulose 5-phosphate (R01067, EC 2.2.1.1). Catalysed by transketolase: DSJ_04695, DSJ_11265, DSJ_11270, DSJ_18425.
9. D-Fructose 6-phosphate <=> alpha-D-Glucose 6-phosphate. alpha-D-Glucose 6-phosphate <=> D-Fructose 6-phosphate (R13199, EC 5.3.1.9). Catalysed by glucose-6-phosphate isomerase: DSJ_03015.
10. alpha-D-Glucose 6-phosphate <=> beta-D-Glucose 6-phosphate (R02739, EC 5.1.3.15, 5.3.1.9). Catalysed by glucose-6-phosphate 1-epimerase: DSJ_14810; glucose-6-phosphate isomerase: DSJ_03015.

Galacturonate degradation, bacteria, galacturonate => pyruvate + glyceraldehyde-3P (module M00631, complete in this genome):
1. D-Galacturonate <=> D-Tagaturonate (R01983, EC 5.3.1.12). Catalysed by glucuronate isomerase: DSJ_21170.
2. D-Tagaturonate <=> D-Altronate. D-Altronate + NAD+ <=> D-Tagaturonate + NADH + H+ (R02555, EC 1.1.1.58). Catalysed by tagaturonate reductase: DSJ_21165.
3. D-Altronate <=> 2-Dehydro-3-deoxy-D-gluconate. D-Altronate <=> 2-Dehydro-3-deoxy-D-gluconate + H2O (R01540, EC 4.2.1.7). Catalysed by altronate hydrolase: DSJ_21160.
4. 2-Dehydro-3-deoxy-D-gluconate <=> 2-Dehydro-3-deoxy-6-phospho-D-gluconate. ATP + 2-Dehydro-3-deoxy-D-gluconate <=> ADP + 2-Dehydro-3-deoxy-6-phospho-D-gluconate (R01541, EC 2.7.1.45). Catalysed by 2-dehydro-3-deoxygluconokinase: DSJ_00135, DSJ_22245.
5. 2-Dehydro-3-deoxy-6-phospho-D-gluconate <=> Pyruvate + D-Glyceraldehyde 3-phosphate. 2-Dehydro-3-deoxy-6-phospho-D-gluconate <=> D-Glyceraldehyde 3-phosphate + Pyruvate (R05605, EC 4.1.2.14). Catalysed by 2-dehydro-3-deoxyphosphogluconate aldolase / (4S)-4-hydroxy-2-oxoglutarate aldolase: DSJ_15230.

Assimilatory sulfate reduction, sulfate => H2S (module M00176, complete in this genome):
1. Sulfate <=> Adenylyl sulfate. ATP + Sulfate <=> Diphosphate + Adenylyl sulfate (R00529, EC 2.7.7.4). Catalysed by sulfate adenylyltransferase subunit 1: DSJ_05260; sulfate adenylyltransferase subunit 2: DSJ_05255.
2. Adenylyl sulfate <=> 3'-Phosphoadenylyl sulfate. ATP + Adenylyl sulfate <=> ADP + 3'-Phosphoadenylyl sulfate (R00509, EC 2.7.1.25). Catalysed by adenylylsulfate kinase: DSJ_05265.
3. 3'-Phosphoadenylyl sulfate <=> Sulfite. Thioredoxin + 3'-Phosphoadenylyl sulfate <=> Thioredoxin disulfide + Sulfite + Adenosine 3',5'-bisphosphate (R02021, EC 1.8.4.8). Catalysed by phosphoadenosine phosphosulfate reductase: DSJ_05180.
4. Sulfite <=> Hydrogen sulfide. Hydrogen sulfide + 3 NADP+ + 3 H2O <=> Sulfite + 3 NADPH + 3 H+ (R00858, EC 1.8.1.2). Catalysed by sulfite reductase (NADPH) flavoprotein alpha-component: DSJ_03875, DSJ_05170; sulfite reductase (NADPH) hemoprotein beta-component: DSJ_05175.

Assimilatory nitrate reduction, nitrate => ammonia (module M00531, complete in this genome):
1. Nitrate <=> Nitrite. Nitrite + Acceptor + H2O <=> Nitrate + Reduced acceptor (R00798, EC 1.7.99.-). Catalysed by assimilatory nitrate reductase catalytic subunit: DSJ_12680.
2. Nitrite <=> Ammonia. Ammonia + 3 NAD+ + 2 H2O <=> Nitrite + 3 NADH + 3 H+ (R00787, EC 1.7.1.4). Catalysed by nitrite reductase [NAD(P)H]: DSJ_12675. Alternatively: Ammonia + 3 NADP+ + 2 H2O <=> Nitrite + 3 NADPH + 3 H+ (R00789, EC 1.7.1.4). Catalysed by nitrite reductase [NAD(P)H]: DSJ_12675.

Phosphate acetyltransferase-acetate kinase pathway, acetyl-CoA => acetate (module M00579, complete in this genome):
1. Acetyl-CoA <=> Acetyl phosphate. Acetyl-CoA + Orthophosphate <=> CoA + Acetyl phosphate (R00230, EC 2.3.1.8). Catalysed by phosphate acetyltransferase: DSJ_17115.
2. Acetyl phosphate <=> Acetate. ATP + Acetate <=> ADP + Acetyl phosphate (R00315, EC 2.7.2.1). Catalysed by acetate kinase: DSJ_17110.

CAM (Crassulacean acid metabolism), dark (module M00168, complete in this genome):
1. Phosphoenolpyruvate + CO2 <=> Oxaloacetate. Orthophosphate + Oxaloacetate <=> H2O + Phosphoenolpyruvate + CO2 (R00345, EC 4.1.1.31). Catalysed by phosphoenolpyruvate carboxylase: DSJ_02755.
2. Oxaloacetate <=> (S)-Malate. (S)-Malate + NAD+ <=> Oxaloacetate + NADH + H+ (R00342, EC 1.1.1.37). Catalysed by malate dehydrogenase: DSJ_21680.

Reductive pentose phosphate cycle (Calvin cycle) (module M00165, partly present):
1. CO2 + D-Ribulose 1,5-bisphosphate <=> 3-Phospho-D-glycerate. Reaction R00024. No gene is listed for this step.
2. 3-Phospho-D-glycerate <=> 3-Phospho-D-glyceroyl phosphate. ATP + 3-Phospho-D-glycerate <=> ADP + 3-Phospho-D-glyceroyl phosphate (R01512, EC 2.7.2.3). Catalysed by phosphoglycerate kinase: DSJ_04705.
3. 3-Phospho-D-glyceroyl phosphate <=> D-Glyceraldehyde 3-phosphate. D-Glyceraldehyde 3-phosphate + Orthophosphate + NAD+ <=> 3-Phospho-D-glyceroyl phosphate + NADH + H+ (R01061, EC 1.2.1.12). Catalysed by glyceraldehyde 3-phosphate dehydrogenase (phosphorylating): DSJ_14805.
4. D-Glyceraldehyde 3-phosphate <=> Glycerone phosphate (R01015, EC 5.3.1.1). Catalysed by triosephosphate isomerase (TIM): DSJ_02640.
5. D-Glyceraldehyde 3-phosphate + Glycerone phosphate <=> D-Fructose 1,6-bisphosphate. D-Fructose 1,6-bisphosphate <=> Glycerone phosphate + D-Glyceraldehyde 3-phosphate (R01068, EC 4.1.2.13). Catalysed by fructose-bisphosphate aldolase, class II: DSJ_04710, DSJ_11730, DSJ_13670, DSJ_20465, DSJ_20470.
6. D-Fructose 1,6-bisphosphate <=> D-Fructose 6-phosphate. D-Fructose 1,6-bisphosphate + H2O <=> D-Fructose 6-phosphate + Orthophosphate (R00762, EC 3.1.3.11). Catalysed by fructose-1,6-bisphosphatase II: DSJ_02665; fructose-1,6-bisphosphatase I: DSJ_21435.
7. D-Fructose 6-phosphate + D-Glyceraldehyde 3-phosphate <=> D-Erythrose 4-phosphate + D-Xylulose 5-phosphate. Reaction R01067 (DSJ_04695, DSJ_11265, DSJ_11270, DSJ_18425), as in step 8 of module M00004.
8. D-Erythrose 4-phosphate + Glycerone phosphate <=> Sedoheptulose 1,7-bisphosphate. Sedoheptulose 1,7-bisphosphate <=> Glycerone phosphate + D-Erythrose 4-phosphate (R01829, EC 4.1.2.13). Catalysed by fructose-bisphosphate aldolase, class II: DSJ_04710, DSJ_11730, DSJ_13670, DSJ_20465, DSJ_20470.
9. From the product of step 7: D-Erythrose 4-phosphate + D-Fructose 6-phosphate <=> Sedoheptulose 7-phosphate + D-Glyceraldehyde 3-phosphate. Reaction R08575 (DSJ_05980, DSJ_18420), as in step 7 of module M00004.
10. From the product of step 8: Sedoheptulose 1,7-bisphosphate <=> Sedoheptulose 7-phosphate. Reaction R01845. No gene is listed for this step.
11. Sedoheptulose 7-phosphate + D-Glyceraldehyde 3-phosphate <=> D-Ribose 5-phosphate + D-Xylulose 5-phosphate. Reaction R01641 (DSJ_04695, DSJ_11265, DSJ_11270, DSJ_18425), as in step 6 of module M00004.
12. D-Ribose 5-phosphate <=> D-Ribulose 5-phosphate. Reaction R01056 (DSJ_04740), as in step 5 of module M00004.
13. From the product of step 11: D-Xylulose 5-phosphate <=> D-Ribulose 5-phosphate. Reaction R01529 (DSJ_00925), as in step 4 of module M00004.
14. D-Ribulose 5-phosphate <=> D-Ribulose 1,5-bisphosphate. ATP + D-Ribulose 5-phosphate <=> ADP + D-Ribulose 1,5-bisphosphate (R01523, EC 2.7.1.19). Catalysed by phosphoribulokinase: DSJ_00655.

Reductive citrate cycle (Arnon-Buchanan cycle) (module M00173, partly present):
1. Acetyl-CoA <=> Pyruvate. Reaction R01196 or R10866. No gene is listed for this step.
2. Pyruvate <=> Phosphoenolpyruvate. ATP + Pyruvate + H2O <=> AMP + Phosphoenolpyruvate + Orthophosphate (R00199, EC 2.7.9.2). Catalysed by pyruvate, water dikinase: DSJ_12940.
3. Phosphoenolpyruvate <=> Oxaloacetate. Reaction R00345 (DSJ_02755), as in step 1 of module M00168.
4. Oxaloacetate <=> (S)-Malate. Reaction R00342 (DSJ_21680), as in step 2 of module M00168.
5. (S)-Malate <=> Fumarate. (S)-Malate <=> Fumarate + H2O (R01082, EC 4.2.1.2). Catalysed by fumarate hydratase D: DSJ_10980; fumarate hydratase, class I: DSJ_26060; fumarate hydratase, class II: DSJ_13540.
6. Fumarate <=> Succinate. Quinone + Succinate <=> Hydroquinone + Fumarate (R02164, EC 1.3.5.1). Catalysed by succinate dehydrogenase flavoprotein subunit: DSJ_08310; succinate dehydrogenase iron-sulfur subunit: DSJ_08315; succinate dehydrogenase cytochrome b subunit: DSJ_08300; succinate dehydrogenase membrane anchor subunit: DSJ_08305. Alternatively: Succinate + NAD+ <=> Fumarate + NADH + H+ (R00402, EC 1.3.1.6). Catalysed by fumarate reductase (NADH): DSJ_26070.
7. Succinate <=> Succinyl-CoA. ATP + Succinate + CoA <=> ADP + Orthophosphate + Succinyl-CoA (R00405, EC 6.2.1.5). Catalysed by succinyl-CoA synthetase alpha subunit: DSJ_08335; succinyl-CoA synthetase beta subunit: DSJ_08330.
8. Succinyl-CoA <=> 2-Oxoglutarate. Reaction R01197. No gene is listed for this step.
9. 2-Oxoglutarate <=> Isocitrate. Isocitrate + NADP+ <=> 2-Oxoglutarate + CO2 + NADPH + H+ (R00267, EC 1.1.1.42). Catalysed by isocitrate dehydrogenase: DSJ_10830.
10. Isocitrate <=> cis-Aconitate. Isocitrate <=> cis-Aconitate + H2O (R01900, EC 4.2.1.3). Catalysed by aconitate hydratase: DSJ_14490; aconitate hydratase 2 / 2-methylisocitrate dehydratase: DSJ_06395.
11. cis-Aconitate <=> Citrate. Citrate <=> cis-Aconitate + H2O (R01325, EC 4.2.1.3). Catalysed by aconitate hydratase: DSJ_14490; aconitate hydratase 2 / 2-methylisocitrate dehydratase: DSJ_06395.
12. Citrate <=> (3S)-Citryl-CoA. Reaction R01322. No gene is listed for this step.
13. (3S)-Citryl-CoA <=> Oxaloacetate + Acetyl-CoA. Reaction R00354. No gene is listed for this step.

Formaldehyde assimilation, serine pathway (module M00346, partly present):
1. Glycine <=> L-Serine. 5,10-Methylenetetrahydrofolate + Glycine + H2O <=> Tetrahydrofolate + L-Serine (R00945, EC 2.1.2.1). Catalysed by glycine hydroxymethyltransferase: DSJ_07445.
2. L-Serine <=> Hydroxypyruvate. Reaction R00588. No gene is listed for this step.
3. Hydroxypyruvate <=> D-Glycerate. D-Glycerate + NAD+ <=> Hydroxypyruvate + NADH + H+ (R01388, EC 1.1.1.29, 1.1.1.81). Catalysed by glycerate dehydrogenase: DSJ_26005; glyoxylate/hydroxypyruvate/2-ketogluconate reductase: DSJ_00060; glyoxylate/hydroxypyruvate reductase: ghrA (DSJ_11305), DSJ_11605.
4. D-Glycerate <=> 2-Phospho-D-glycerate. D-Glycerate + ATP <=> 2-Phospho-D-glycerate + ADP (R08572, EC 2.7.1.165). Catalysed by glycerate 2-kinase: DSJ_05105.
5. 2-Phospho-D-glycerate <=> Phosphoenolpyruvate. 2-Phospho-D-glycerate <=> Phosphoenolpyruvate + H2O (R00658, EC 4.2.1.11). Catalysed by enolase 1/2/3: DSJ_05135.
6. Phosphoenolpyruvate <=> Oxaloacetate. Reaction R00345 (DSJ_02755), as in step 1 of module M00168.
7. Oxaloacetate <=> (S)-Malate. Reaction R00342 (DSJ_21680), as in step 2 of module M00168.
8. (S)-Malate <=> L-Malyl-CoA. Reaction R01256. No gene is listed for this step.
9. L-Malyl-CoA <=> Glyoxylate. Reaction R00473. No gene is listed for this step.
10. Glyoxylate <=> Glycine. Reaction R00588. No gene is listed for this step.

Methylcitrate cycle (module M00982, partly present):
1. Oxaloacetate + Propanoyl-CoA <=> 2-Methylcitrate. Reaction R00931. No gene is listed for this step.
2. 2-Methylcitrate <=> 2-Methyl-trans-aconitate. Reaction R11263. No gene is listed for this step.
3. 2-Methyl-trans-aconitate <=> (Z)-But-2-ene-1,2,3-tricarboxylate. Reaction R11264. No gene is listed for this step.
4. (Z)-But-2-ene-1,2,3-tricarboxylate <=> (2S,3R)-3-Hydroxybutane-1,2,3-tricarboxylate. (2S,3R)-3-Hydroxybutane-1,2,3-tricarboxylate <=> (Z)-But-2-ene-1,2,3-tricarboxylate + H2O (R04425, EC 4.2.1.99). Catalysed by aconitate hydratase 2 / 2-methylisocitrate dehydratase: DSJ_06395; aconitate hydratase A / 2-methylisocitrate dehydratase: DSJ_14490.
5. (2S,3R)-3-Hydroxybutane-1,2,3-tricarboxylate <=> Succinate. (2S,3R)-3-Hydroxybutane-1,2,3-tricarboxylate <=> Pyruvate + Succinate (R00409, EC 4.1.3.30). Catalysed by isocitrate/methylisocitrate lyase: DSJ_02950.
6. Succinate <=> Fumarate. Reaction R02164 (DSJ_08310, DSJ_08315, DSJ_08300, DSJ_08305), as in step 6 of module M00173.
7. Fumarate <=> (S)-Malate. Reaction R01082 (DSJ_10980, DSJ_26060, DSJ_13540), as in step 5 of module M00173.
8. (S)-Malate <=> Oxaloacetate. Reaction R00342 (DSJ_21680), as in step 2 of module M00168. Alternatively: (S)-Malate + Quinone <=> Oxaloacetate + Hydroquinone (R00361, EC 1.1.5.4). Catalysed by malate dehydrogenase (quinone): DSJ_01745, DSJ_26095.

Ascorbate degradation, ascorbate => D-xylulose-5P (module M00550, partly present):
1. Ascorbate <=> L-Ascorbate 6-phosphate. Protein N(pi)-phospho-L-histidine + Ascorbate <=> Protein histidine + L-Ascorbate 6-phosphate (R07671, EC 2.7.1.194). Catalysed by ascorbate PTS system EIIA or EIIAB component: DSJ_13680; ascorbate PTS system EIIB component: DSJ_04595; ascorbate PTS system EIIC component: DSJ_04590, DSJ_13665.
2. L-Ascorbate 6-phosphate <=> 3-Dehydro-L-gulonate 6-phosphate. Reaction R07677. No gene is listed for this step.
3. 3-Dehydro-L-gulonate 6-phosphate <=> L-Xylulose 5-phosphate. 3-Dehydro-L-gulonate 6-phosphate + H+ <=> L-Xylulose 5-phosphate + CO2 (R07125, EC 4.1.1.85). Catalysed by 3-dehydro-L-gulonate-6-phosphate decarboxylase: sgbH (DSJ_03430).
4. L-Xylulose 5-phosphate <=> L-Ribulose 5-phosphate. L-Ribulose 5-phosphate <=> L-Xylulose 5-phosphate (R03244, EC 5.1.3.22). Catalysed by L-ribulose-5-phosphate 3-epimerase: DSJ_03435.
5. L-Ribulose 5-phosphate <=> D-Xylulose 5-phosphate (R05850, EC 5.1.3.4). Catalysed by L-ribulose-5-phosphate 4-epimerase: DSJ_03440, DSJ_14445.

Ectoine biosynthesis, aspartate => ectoine (module M00033, partly present):
1. L-Aspartate <=> 4-Phospho-L-aspartate. ATP + L-Aspartate <=> ADP + 4-Phospho-L-aspartate (R00480, EC 2.7.2.4). Catalysed by aspartate kinase: DSJ_03025; bifunctional aspartokinase / homoserine dehydrogenase 1: DSJ_05960; bifunctional aspartokinase / homoserine dehydrogenase 2: DSJ_02735.
2. 4-Phospho-L-aspartate <=> L-Aspartate 4-semialdehyde. L-Aspartate 4-semialdehyde + Orthophosphate + NADP+ <=> 4-Phospho-L-aspartate + NADPH + H+ (R02291, EC 1.2.1.11). Catalysed by aspartate-semialdehyde dehydrogenase: DSJ_01120.
3. L-Aspartate 4-semialdehyde <=> L-2,4-Diaminobutanoate. L-Glutamate + L-Aspartate 4-semialdehyde <=> 2-Oxoglutarate + L-2,4-Diaminobutanoate (R06977, EC 2.6.1.76). Catalysed by diaminobutyrate-2-oxoglutarate transaminase: DSJ_26110.
4. L-2,4-Diaminobutanoate <=> N(gamma)-Acetyldiaminobutyrate. Reaction R06978. No gene is listed for this step.
5. N(gamma)-Acetyldiaminobutyrate <=> Ectoine. Reaction R06979. No gene is listed for this step.

Further reactions:
  Acetyl-CoA <=> Malonyl-CoA. ATP + Acetyl-CoA + HCO3- <=> ADP + Orthophosphate + Malonyl-CoA (R00742, EC 6.4.1.2). Catalysed by acetyl-CoA carboxylase, biotin carboxylase subunit: DSJ_21790; acetyl-CoA carboxylase carboxyl transferase subunit alpha: DSJ_06720; acetyl-CoA carboxylase carboxyl transferase subunit beta: DSJ_17230; acetyl-CoA carboxylase biotin carboxyl carrier protein: DSJ_21785.
  3-Hydroxypropionyl-CoA <=> Propenoyl-CoA. 3-Hydroxypropionyl-CoA <=> Propenoyl-CoA + H2O (R03045, EC 4.2.1.17). Catalysed by 3-hydroxyacyl-CoA dehydrogenase / enoyl-CoA hydratase / 3-hydroxybutyryl-CoA epimerase: DSJ_17355; 3-hydroxyacyl-CoA dehydrogenase / enoyl-CoA hydratase / 3-hydroxybutyryl-CoA epimerase / enoyl-CoA isomerase: DSJ_21870.
  Propenoyl-CoA <=> Propanoyl-CoA. Propanoyl-CoA + NADP+ <=> Propenoyl-CoA + NADPH + H+ (R00919, EC 1.3.1.-). Catalysed by acrylyl-CoA reductase (NADPH): DSJ_21035.
  Crotonoyl-CoA <=> (S)-3-Hydroxybutanoyl-CoA. (S)-3-Hydroxybutanoyl-CoA <=> Crotonoyl-CoA + H2O (R03026, EC 4.2.1.17). Catalysed by 3-hydroxyacyl-CoA dehydrogenase / enoyl-CoA hydratase / 3-hydroxybutyryl-CoA epimerase: DSJ_17355; 3-hydroxyacyl-CoA dehydrogenase / enoyl-CoA hydratase / 3-hydroxybutyryl-CoA epimerase / enoyl-CoA isomerase: DSJ_21870.
  (S)-3-Hydroxybutanoyl-CoA <=> Acetoacetyl-CoA. (S)-3-Hydroxybutanoyl-CoA + NAD+ <=> Acetoacetyl-CoA + NADH + H+ (R01975, EC 1.1.1.35). Catalysed by 3-hydroxyacyl-CoA dehydrogenase / enoyl-CoA hydratase / 3-hydroxybutyryl-CoA epimerase: DSJ_17355; 3-hydroxyacyl-CoA dehydrogenase / enoyl-CoA hydratase / 3-hydroxybutyryl-CoA epimerase / enoyl-CoA isomerase: DSJ_21870.
  Acetoacetyl-CoA <=> Acetyl-CoA. 2 Acetyl-CoA <=> CoA + Acetoacetyl-CoA (R00238, EC 2.3.1.16). Catalysed by acetyl-CoA acyltransferase: fadA (DSJ_21875).
  Acetaldehyde <=> Acetyl-CoA. Acetaldehyde + CoA + NAD+ <=> Acetyl-CoA + NADH + H+ (R00228, EC 1.2.1.10). Catalysed by acetaldehyde dehydrogenase / alcohol dehydrogenase: DSJ_14700.
  Oxaloacetate + Acetyl-CoA <=> Citrate. Citrate + CoA <=> Acetyl-CoA + H2O + Oxaloacetate (R00351, EC 2.3.3.1). Catalysed by citrate synthase: DSJ_08295.
  Isocitrate <=> Oxalosuccinate. Isocitrate + NADP+ <=> Oxalosuccinate + NADPH + H+ (R01899, EC 1.1.1.42). Catalysed by isocitrate dehydrogenase: DSJ_10830.
  Oxalosuccinate <=> 2-Oxoglutarate. Oxalosuccinate <=> 2-Oxoglutarate + CO2 (R00268, EC 1.1.1.42). Catalysed by isocitrate dehydrogenase: DSJ_10830.
  2-Oxoglutarate <=> L-Glutamate. L-Glutamate + NADP+ + H2O <=> 2-Oxoglutarate + Ammonia + NADPH + H+ (R00248, EC 1.4.1.13). Catalysed by glutamate synthase (NADPH) large chain: DSJ_03880.
  5-Aminopentanoate <=> 5-Oxopentanoate. 5-Aminopentanoate + 2-Oxoglutarate <=> 5-Oxopentanoate + L-Glutamate (R02274, EC 2.6.1.48). Catalysed by 4-aminobutyrate aminotransferase / (S)-3-amino-2-methylpropionate transaminase / 5-aminovalerate transaminase: DSJ_11615.
  5-Oxopentanoate <=> Glutarate. 5-Oxopentanoate + NAD+ + H2O <=> Glutarate + NADH + H+ (R02401, EC 1.2.1.20). Catalysed by succinate-semialdehyde dehydrogenase / glutarate-semialdehyde dehydrogenase: DSJ_09830, gabD (DSJ_11555).
  L-Lysine <=> D-Lysine (R00460, EC 5.1.1.10). Catalysed by amino-acid racemase: DSJ_26185.
  2-Oxoadipate <=> (R)-2-Hydroxyglutarate. 2-Oxoadipate + Oxygen <=> (R)-2-Hydroxyglutarate + CO2 (R13011, EC 1.13.11.93). Catalysed by 2-oxoadipate dioxygenase/decarboxylase: DSJ_14155.
  (R)-2-Hydroxyglutarate <=> 2-Oxoglutarate (R13036, EC 1.1.-.-). Catalysed by (R)-2-hydroxyglutarate dehydrogenase: DSJ_12950.
  5-Carboxy-2-pentenoyl-CoA <=> (3S)-3-Hydroxyadipyl-CoA. 5-Carboxy-2-pentenoyl-CoA + H2O <=> (3S)-3-Hydroxyadipyl-CoA (R06942, EC 4.2.1.17). Catalysed by 3-hydroxyacyl-CoA dehydrogenase / enoyl-CoA hydratase / 3-hydroxybutyryl-CoA epimerase: DSJ_17355; 3-hydroxyacyl-CoA dehydrogenase / enoyl-CoA hydratase / 3-hydroxybutyryl-CoA epimerase / enoyl-CoA isomerase: DSJ_21870.
  (3S)-3-Hydroxyadipyl-CoA <=> 3-Oxoadipyl-CoA. (3S)-3-Hydroxyadipyl-CoA + NAD+ <=> 3-Oxoadipyl-CoA + NADH + H+ (R06941, EC 1.1.1.35). Catalysed by 3-hydroxyacyl-CoA dehydrogenase / enoyl-CoA hydratase / 3-hydroxybutyryl-CoA epimerase: DSJ_17355; 3-hydroxyacyl-CoA dehydrogenase / enoyl-CoA hydratase / 3-hydroxybutyryl-CoA epimerase / enoyl-CoA isomerase: DSJ_21870.
  3-Oxoadipyl-CoA <=> Succinyl-CoA. Succinyl-CoA + Acetyl-CoA <=> CoA + 3-Oxoadipyl-CoA (R00829, EC 2.3.1.16). Catalysed by acetyl-CoA acyltransferase: fadA.
  Acetate <=> Acetyl-CoA. ATP + Acetate + CoA <=> AMP + Diphosphate + Acetyl-CoA (R00235, EC 6.2.1.1). Catalysed by acetyl-CoA synthetase: DSJ_03225.
  10-Formyltetrahydrofolate <=> 5,10-Methenyltetrahydrofolate. 5,10-Methenyltetrahydrofolate + H2O <=> 10-Formyltetrahydrofolate + H+ (R01655, EC 3.5.4.9). Catalysed by methylenetetrahydrofolate dehydrogenase (NADP+) / methenyltetrahydrofolate cyclohydrolase: DSJ_18670.
  5,10-Methenyltetrahydrofolate <=> 5,10-Methylenetetrahydrofolate. 5,10-Methylenetetrahydrofolate + NADP+ <=> 5,10-Methenyltetrahydrofolate + NADPH (R01220, EC 1.5.1.5). Catalysed by methylenetetrahydrofolate dehydrogenase (NADP+) / methenyltetrahydrofolate cyclohydrolase: DSJ_18670.
  L-Lysine <=> Cadaverine. L-Lysine <=> Cadaverine + CO2 (R00462, EC 4.1.1.18). Catalysed by lysine decarboxylase: DSJ_06725.
  (2R)-O-Phospho-3-sulfolactate <=> (2R)-3-Sulfolactate. (2R)-O-Phospho-3-sulfolactate + H2O <=> (2R)-3-Sulfolactate + Orthophosphate (R05789, EC 3.1.3.71). Catalysed by 2-phosphosulfolactate phosphatase: DSJ_05315.
  (2R)-3-Sulfolactate <=> 3-Sulfopyruvate. (2R)-3-Sulfolactate + NAD+ <=> 3-Sulfopyruvate + NADH + H+ (R07136, EC 1.1.1.37). Catalysed by malate dehydrogenase: DSJ_21680.
  3-Oxopropanoate <=> Acetyl-CoA. 3-Oxopropanoate + CoA + NAD+ <=> Acetyl-CoA + CO2 + NADH + H+ (R00705, EC 1.2.1.18, 1.2.1.27). Catalysed by malonate-semialdehyde dehydrogenase (acetylating) / methylmalonate-semialdehyde dehydrogenase: DSJ_01320.
  3-Oxopropanoate <=> Acetyl-CoA. 3-Oxopropanoate + CoA + NADP+ <=> Acetyl-CoA + CO2 + NADPH + H+ (R00706, EC 1.2.1.18). Catalysed by malonate-semialdehyde dehydrogenase (acetylating) / methylmalonate-semialdehyde dehydrogenase: DSJ_01320.
  D-Fructose 6-phosphate <=> D-Fructose 1,6-bisphosphate. ATP + D-Fructose 6-phosphate <=> ADP + D-Fructose 1,6-bisphosphate (R00756, EC 2.7.1.11). Catalysed by 6-phosphofructokinase 1: DSJ_02625.
  Oxaloacetate <=> Phosphoenolpyruvate. ATP + Oxaloacetate <=> ADP + Phosphoenolpyruvate + CO2 (R00341, EC 4.1.1.49). Catalysed by phosphoenolpyruvate carboxykinase (ATP): DSJ_01010.
  Acetaldehyde <=> Acetate. Acetaldehyde + NAD+ + H2O <=> Acetate + NADH + H+ (R00710, EC 1.2.1.3). Catalysed by aldehyde dehydrogenase (NAD+): DSJ_11560.
  Acetaldehyde <=> Acetate. Acetaldehyde + NADP+ + H2O <=> Acetate + NADPH + H+ (R00711, EC 1.2.1.-). Catalysed by aldehyde dehydrogenase: DSJ_11345.
  Glycolate <=> Glyoxylate. Glycolate + NADP+ <=> Glyoxylate + NADPH + H+ (R00465, EC 1.1.1.79). Catalysed by glyoxylate/hydroxypyruvate/2-ketogluconate reductase: DSJ_00060; glyoxylate/hydroxypyruvate reductase: ghrA, DSJ_11605.
  Glycolate <=> Glyoxylate. Glycolate + NAD+ <=> Glyoxylate + NADH + H+ (R00717, EC 1.1.1.29). Catalysed by glycerate dehydrogenase: DSJ_26005.
  (S)-Malate <=> Glyoxylate. (S)-Malate + CoA <=> Acetyl-CoA + H2O + Glyoxylate (R00472, EC 2.3.3.9). Catalysed by malate synthase: DSJ_02945.
  Pyruvate <=> Phosphoenolpyruvate. ATP + Pyruvate <=> ADP + Phosphoenolpyruvate (R00200, EC 2.7.1.40). Catalysed by pyruvate kinase: DSJ_13000, DSJ_15240.
  Pyruvate <=> Acetyl-CoA. Pyruvate + CoA + NAD+ <=> Acetyl-CoA + CO2 + NADH + H+ (R00209, EC 1.2.1.104). Catalysed by pyruvate dehydrogenase E1 component: DSJ_06370; dihydrolipoyl dehydrogenase: DSJ_06380; pyruvate dehydrogenase E2 component (dihydrolipoyllysine-residue acetyltransferase): aceF (DSJ_06375).
  Pyruvate <=> Acetyl-CoA. Acetyl-CoA + Formate <=> CoA + Pyruvate (R00212, EC 2.3.1.54). Catalysed by formate C-acetyltransferase: DSJ_09505.
  Succinate semialdehyde <=> Succinate. Succinate semialdehyde + NAD+ + H2O <=> Succinate + NADH + H+ (R00713, EC 1.2.1.16, 1.2.1.24). Catalysed by succinate-semialdehyde dehydrogenase / glutarate-semialdehyde dehydrogenase: DSJ_09830, gabD; succinate-semialdehyde dehydrogenase: DSJ_25850.
  Succinate semialdehyde <=> Succinate. Succinate semialdehyde + NADP+ + H2O <=> Succinate + NADPH + H+ (R00714, EC 1.2.1.16, 1.2.1.79). Catalysed by succinate-semialdehyde dehydrogenase / glutarate-semialdehyde dehydrogenase: DSJ_09830, gabD; succinate-semialdehyde dehydrogenase: DSJ_25850.
  L-Glutamate <=> L-Glutamine. 2 L-Glutamate + NADP+ <=> L-Glutamine + 2-Oxoglutarate + NADPH + H+ (R00114, EC 1.4.1.13). Catalysed by glutamate synthase (NADPH) large chain: DSJ_03880.
  2-Oxoglutarate <=> Succinyl-CoA. 2-Oxoglutarate + CoA + NAD+ <=> Succinyl-CoA + CO2 + NADH + H+ (R08549, EC 1.2.1.105). Catalysed by 2-oxoglutarate dehydrogenase E1 component: DSJ_08320; dihydrolipoyl dehydrogenase: DSJ_06380; 2-oxoglutarate dehydrogenase E2 component (dihydrolipoamide succinyltransferase): DSJ_08325.
  4-Aminobutanoate <=> Succinate semialdehyde. 4-Aminobutanoate + 2-Oxoglutarate <=> Succinate semialdehyde + L-Glutamate (R01648, EC 2.6.1.19). Catalysed by 4-aminobutyrate aminotransferase: DSJ_17130; 4-aminobutyrate aminotransferase / (S)-3-amino-2-methylpropionate transaminase / 5-aminovalerate transaminase: DSJ_11615.
  L-Glutamate <=> L-Glutamyl-tRNA(Glu). tRNA(Glu) + L-Glutamate + ATP <=> L-Glutamyl-tRNA(Glu) + Diphosphate + AMP (R05578, EC 6.1.1.17). Catalysed by glutamyl-tRNA synthetase: DSJ_18270.
  L-Glutamyl-tRNA(Glu) <=> (S)-4-Amino-5-oxopentanoate. L-Glutamyl-tRNA(Glu) + NADPH + H+ <=> (S)-4-Amino-5-oxopentanoate + tRNA(Glu) + NADP+ (R04109, EC 1.2.1.70). Catalysed by glutamyl-tRNA reductase: DSJ_12570.
  (S)-4-Amino-5-oxopentanoate <=> 5-Aminolevulinate. 5-Aminolevulinate <=> (S)-4-Amino-5-oxopentanoate (R02272, EC 5.4.3.8). Catalysed by glutamate-1-semialdehyde 2,1-aminomutase: DSJ_06575.
  5-Aminolevulinate <=> Porphobilinogen. 2 5-Aminolevulinate <=> Porphobilinogen + 2 H2O (R00036, EC 4.2.1.24). Catalysed by porphobilinogen synthase: DSJ_01360.
  Porphobilinogen <=> Hydroxymethylbilane. 4 Porphobilinogen + H2O <=> Hydroxymethylbilane + 4 Ammonia (R00084, EC 2.5.1.61). Catalysed by hydroxymethylbilane synthase: DSJ_22100.
  Hydroxymethylbilane <=> Uroporphyrinogen III. Hydroxymethylbilane <=> Uroporphyrinogen III + H2O (R03165, EC 4.2.1.75). Catalysed by uroporphyrinogen-III synthase: DSJ_22105.
  Uroporphyrinogen III <=> Precorrin 2. 2 S-Adenosyl-L-methionine + Uroporphyrinogen III <=> 2 S-Adenosyl-L-homocysteine + Precorrin 2 (R03194, EC 2.1.1.107). Catalysed by uroporphyrin-III C-methyltransferase / precorrin-2 dehydrogenase / sirohydrochlorin ferrochelatase: DSJ_05250; uroporphyrin-III C-methyltransferase: DSJ_12685; uroporphyrin-III C-methyltransferase: DSJ_22110.
  Precorrin 2 <=> Sirohydrochlorin. Precorrin 2 + NAD+ <=> Sirohydrochlorin + NADH + H+ (R03947, EC 1.3.1.76). Catalysed by uroporphyrin-III C-methyltransferase / precorrin-2 dehydrogenase / sirohydrochlorin ferrochelatase: DSJ_05250.
  Isocitrate <=> Glyoxylate. Isocitrate <=> Succinate + Glyoxylate (R00479, EC 4.1.3.1). Catalysed by isocitrate/methylisocitrate lyase: DSJ_02950.
